Ubiquinone and other terpenoid-quinone biosynthesis in Lactobacillus delbrueckii subsp. delbrueckii
Subsystem of Lactobacillus delbrueckii subsp. delbrueckii strain KCTC 13731 (Tjmoutinho/Lactobacillus), a genome-scale metabolic model of Lactobacillus delbrueckii subsp. delbrueckii. It holds 6 reactions.
The model file names no subsystems; reactions are grouped by the subsystem or pathway that their identifiers have in BiGG, VMH, KEGG or MetaCyc, so a group may be only a fragment of its pathway.

reaction | equation | compartment | EC | gene rule | PMID
rxn03397_c | S-Adenosyl-L-methionine + 2-Octaprenyl-6-methoxy-1,4-benzoquinone -> S-Adenosyl-homocysteine + H+ + 2-Octaprenyl-3-methyl-6-methoxy-1,4-benzoquinone | cytosol | 2.1.1.201 | - | -
rxn04139_c: 2-Octaprenyl-3-methyl-6-methoxy-1,4-benzoquinone ,NADPH2:oxygen oxidoreductase | NADPH + O2 + H+ + 2-Octaprenyl-3-methyl-6-methoxy-1,4-benzoquinone -> H2O + NADP + 2-Octaprenyl-3-methyl-5-hydroxy-6-methoxy-1,4-benzoquinone | cytosol | 1.14.13.- | - | -
rxn11946_c: 3-demethylubiquinone-9 3-o-methyltransferase | S-Adenosyl-L-methionine + 2-Octaprenyl-3-methyl-5-hydroxy-6-methoxy-1,4-benzoquinone -> S-Adenosyl-homocysteine + H+ + Ubiquinone-8 | cytosol | 2.1.1.64 | - | -
rxn03395_c: S-adenosyl-L-methionine:3-(all-trans-octaprenyl)benzene-1,2-diol 2-O-methyltransferase | S-Adenosyl-L-methionine + 2-Octaprenyl-6-hydroxyphenol -> S-Adenosyl-homocysteine + H+ + 2-Octaprenyl-6-methoxyphenol | cytosol | 2.1.1.222 | - | -
rxn03893_c: all-trans-octaprenyl-diphosphate:4-hydroxybenzoate 3-octaprenyltransferase | 4-Hydroxybenzoate + Farnesylfarnesylgeraniol -> PPi + H+ + 3-Octaprenyl-4-hydroxybenzoate | cytosol | 2.5.1.-, 2.5.1.39 | - | -
rxn03393_c: 3-octaprenyl-4-hydroxybenzoate carboxy-lyase | H+ + 3-Octaprenyl-4-hydroxybenzoate -> CO2 + 2-Octaprenylphenol | cytosol | 4.1.1.- | - | -